One subsystem of Model Exported from COBRA Toolbox (emilpaulitz/PCM), a genome-scale metabolic model of an organism or community that the file does not name: 7 reactions and 7 genes.

- 2 Glutathione + Adenosine 5-phosphosulfate + 1.40407 prot_G00298 → Adenosine 5-monophosphate + 2 H+, proton + Sulfite + Glutathione disulfide in the chloroplast. APS reductase (EC 1.8.4.9), encoded by ATBay_0_1G55180. Rhea 14141, 14142; KEGG R05717; MetaNetX MNXR188165.
- Adenosine 5-triphosphate + H+, proton + Sulfate + 5.67206 prot_G00658 → Diphosphate, Pyrophosphate + Adenosine 5-phosphosulfate in the chloroplast. ATP sulfurylase (EC 2.7.7.4), encoded by ATBay_0_3G32170. Rhea 18133, 18134; KEGG R00529; MetaNetX MNXR188820.
- 2 Glutathione + Adenosine 5-phosphosulfate + 1.43201 prot_G01099 → Adenosine 5-monophosphate + 2 H+, proton + Sulfite + Glutathione disulfide in the chloroplast. APS reductase (EC 1.8.4.9), encoded by ATBay_0_4G14790. Rhea 14141, 14142; KEGG R05717; MetaNetX MNXR188165.
- Adenosine 5-triphosphate + H+, proton + Sulfate + 5.73999 prot_G01196 → Diphosphate, Pyrophosphate + Adenosine 5-phosphosulfate in the chloroplast. ATP sulfurylase (EC 2.7.7.4), encoded by ATBay_0_4G21750. Rhea 18133, 18134; KEGG R00529; MetaNetX MNXR188820.
- 2 Glutathione + Adenosine 5-phosphosulfate + 1.40251 prot_G01151 → Adenosine 5-monophosphate + 2 H+, proton + Sulfite + Glutathione disulfide in the chloroplast. APS reductase (EC 1.8.4.9), encoded by ATBay_0_4G28970. Rhea 14141, 14142; KEGG R05717; MetaNetX MNXR188165.
- Adenosine 5-triphosphate + H+, proton + Sulfate + 5.76856 prot_G01560 → Diphosphate, Pyrophosphate + Adenosine 5-phosphosulfate in the chloroplast. ATP sulfurylase (EC 2.7.7.4), encoded by ATBay_0_5G42820. Rhea 18133, 18134; KEGG R00529; MetaNetX MNXR188820.
- 7 H+, proton + Sulfite + 6 Reduced ferredoxin + 1.84182 prot_G01570 → 3 H2O, water + 6 Oxidized ferredoxin + Hydrosulfide in the chloroplast. SO3 reductase (EC 1.8.7.1), encoded by ATBay_0_5G13430. KEGG R00859; MetaNetX MNXR104653.

Genes: ATBay_0_1G55180, ATBay_0_4G14790, ATBay_0_4G28970, ATBay_0_3G32170, ATBay_0_4G21750, ATBay_0_5G42820, ATBay_0_5G13430

Subsystem: sulfur assimilation